# Pantothenate and CoA biosynthesis - Pantoea ananatis LMG 5342
KEGG pathway plf00770
Organism: Pantoea ananatis LMG 5342 (Prokaryotes > Bacteria > Enterobacteria > Pantoea)
Derived from the reference map by orthology, which does not show that the pathway is active here.
Class: Metabolism > Metabolism of cofactors and vitamins

[Pantothenate biosynthesis, valine/L-aspartate => pantothenate (module M00119, complete in this genome)]
Step 1: L-Valine <=> 3-Methyl-2-oxobutanoic acid. L-Valine + 2-Oxoglutarate <=> 3-Methyl-2-oxobutanoic acid + L-Glutamate (R01214, EC 2.6.1.42). Catalysed by branched-chain amino acid aminotransferase: ilvE (PANA5342_0211).
Step 2: 3-Methyl-2-oxobutanoic acid => 2-Dehydropantoate. 5,10-Methylenetetrahydrofolate + 3-Methyl-2-oxobutanoic acid + H2O <=> Tetrahydrofolate + 2-Dehydropantoate (R01226, EC 2.1.2.11). Catalysed by 3-methyl-2-oxobutanoate hydroxymethyltransferase: panB (PANA5342_3541).
Step 3: 2-Dehydropantoate <=> (R)-Pantoate. (R)-Pantoate + NADP+ <=> 2-Dehydropantoate + NADPH + H+ (R02472, EC 1.1.1.169). Catalysed by 2-dehydropantoate 2-reductase: apbA1 (PANA5342_1637), apbA3 (PANA5342_3320).
Step 4: New starting compound: L-Aspartate => beta-Alanine. L-Aspartate <=> beta-Alanine + CO2 (R00489, EC 4.1.1.11). Catalysed by aspartate 1-decarboxylase: panD (PANA5342_3543).
Step 5: (R)-Pantoate + beta-Alanine => Pantothenate. ATP + (R)-Pantoate + beta-Alanine <=> AMP + Diphosphate + Pantothenate (R02473, EC 6.3.2.1). Catalysed by pantoate--beta-alanine ligase: panC (PANA5342_3542).

[Coenzyme A biosynthesis, pantothenate => CoA (module M00120, complete in this genome)]
Step 1: Pantothenate => D-4'-Phosphopantothenate. ATP + Pantothenate <=> ADP + D-4'-Phosphopantothenate (R03018, EC 2.7.1.33). Catalysed by type I pantothenate kinase: coaA (PANA5342_4219).
Step 2: D-4'-Phosphopantothenate => (R)-4'-Phosphopantothenoyl-L-cysteine. CTP + D-4'-Phosphopantothenate + L-Cysteine <=> CMP + Diphosphate + (R)-4'-Phosphopantothenoyl-L-cysteine (R04231, EC 6.3.2.5). Catalysed by phosphopantothenoylcysteine decarboxylase / phosphopantothenate---cysteine ligase: coaBC (PANA5342_0129).
Step 3: (R)-4'-Phosphopantothenoyl-L-cysteine => Pantetheine 4'-phosphate. (R)-4'-Phosphopantothenoyl-L-cysteine <=> Pantetheine 4'-phosphate + CO2 (R03269, EC 4.1.1.36). Catalysed by phosphopantothenoylcysteine decarboxylase / phosphopantothenate---cysteine ligase: coaBC.
Step 4: Pantetheine 4'-phosphate <=> Dephospho-CoA. ATP + Pantetheine 4'-phosphate <=> Diphosphate + Dephospho-CoA (R03035, EC 2.7.7.3). Catalysed by pantetheine-phosphate adenylyltransferase: coaD (PANA5342_0134).
Step 5: Dephospho-CoA => CoA. ATP + Dephospho-CoA <=> ADP + CoA (R00130, EC 2.7.1.24). Catalysed by dephospho-CoA kinase: coaE (PANA5342_3579).

[Further reactions]
3-Aminopropanal => beta-Alanine. 3-Aminopropanal + NAD+ + H2O <=> beta-Alanine + NADH + H+ (R00904, EC 1.2.1.3). Catalysed by aldehyde dehydrogenase (NAD+): aldH (PANA5342_1676), aldA3 (PANA5342_2244).
Pantetheine 4'-phosphate <=> Dephospho-CoA. Dephospho-CoA + H2O <=> Pantetheine 4'-phosphate + AMP (R03036, EC 3.6.1.9). Catalysed by nucleoside triphosphate diphosphatase: mazG (PANA5342_0956).
CoA + Apo-[acyl-carrier protein] => Acyl-carrier protein + Adenosine 3',5'-bisphosphate. CoA + Apo-[acyl-carrier protein] <=> Adenosine 3',5'-bisphosphate + Acyl-carrier protein (R01625, EC 2.7.8.7, 2.7.8.-). Catalysed by holo-[acyl-carrier protein] synthase: acpS (PANA5342_1154); 4'-phosphopantetheinyl transferase: acpT (PANA5342_3746).
Acyl-carrier protein => Pantetheine 4'-phosphate + Apo-[acyl-carrier protein]. Acyl-carrier protein + H2O <=> Pantetheine 4'-phosphate + Apo-[acyl-carrier protein] (R01623, EC 3.1.4.14). Catalysed by acyl carrier protein phosphodiesterase: PANA5342_3341.
Pyruvate => (S)-2-Acetolactate. (S)-2-Acetolactate + CO2 <=> 2 Pyruvate (R00226, EC 2.2.1.6). Catalysed by acetolactate synthase I/II/III large subunit: ilvG (PANA5342_0209), ilvI (PANA5342_3603), budB (PANA5342_p10071); acetolactate synthase I/III small subunit: ilvH (PANA5342_3602); acetolactate synthase II small subunit: ilvM (PANA5342_0210).
(S)-2-Acetolactate => (R)-2,3-Dihydroxy-3-methylbutanoate. (R)-2,3-Dihydroxy-3-methylbutanoate + NADP+ <=> (S)-2-Acetolactate + NADPH + H+ (R04439, EC 1.1.1.86). Catalysed by ketol-acid reductoisomerase: fabG1 (PANA5342_0215).
(R)-2,3-Dihydroxy-3-methylbutanoate => 3-Methyl-2-oxobutanoic acid. (R)-2,3-Dihydroxy-3-methylbutanoate <=> 3-Methyl-2-oxobutanoic acid + H2O (R04441, EC 4.2.1.9). Catalysed by dihydroxy-acid dehydratase: ilvD (PANA5342_0212).
Pantetheine => Pantetheine 4'-phosphate. ATP + Pantetheine <=> ADP + Pantetheine 4'-phosphate (R02971, EC 2.7.1.33). Catalysed by type I pantothenate kinase: coaA.
N-((R)-Pantothenoyl)-L-cysteine => (R)-4'-Phosphopantothenoyl-L-cysteine. ATP + N-((R)-Pantothenoyl)-L-cysteine <=> ADP + (R)-4'-Phosphopantothenoyl-L-cysteine (R04391, EC 2.7.1.33). Catalysed by type I pantothenate kinase: coaA.

[Modules complete in this genome]
Valine/isoleucine biosynthesis, pyruvate => valine / 2-oxobutanoate => isoleucine (M00019)
Pantothenate biosynthesis, valine/L-aspartate => pantothenate (M00119)
Coenzyme A biosynthesis, pantothenate => CoA (M00120)
